One subsystem of SRR9205885.asm1 (Gibbons-Lab/2021_microbiome_course_data), a genome-scale metabolic model of an organism or community that the file does not name: 54 reactions and 53 genes.
The model file names no subsystems; reactions are grouped by the subsystem or pathway that their identifiers have in BiGG, VMH, KEGG or MetaCyc, so a group may be only a fragment of its pathway.

reaction | equation | compartment | EC | gene rule | PMID
Calcium / sodium antiporter (1:1) | Calcium [cytosol] + Sodium [periplasm] <=> Calcium [periplasm] + Sodium [cytosol] | several | - | k141_5_255 | -
Copper (Cu+2) ABC transporter (periplasm) | ATP [cytosol] + Copper [cytosol] + H2O [cytosol] => ADP [cytosol] + Copper [periplasm] + H+ [cytosol] + Phosphate [cytosol] | several | 3.6.3.4 | k141_5_76 or k141_76_264 | -
Cyanide sulfurtransferase (periplasmic) | Hydrogen cyanide + Thiosulfate => H+ + Sulfite + Thiocyanate | periplasm | 2.8.1.1 | k141_5_52 | -
23dhbsz3  Fe III import | 2-3-dihydroxybenzoylserine trimer-Fe-III [extracellular space] + H+ [periplasm] => 2-3-dihydroxybenzoylserine trimer-Fe-III [periplasm] + H+ [cytosol] | several | - | k141_54_47 | -
23dhbsz3 Fe III transport via ABC system periplasm | ATP [cytosol] + 2-3-dihydroxybenzoylserine trimer-Fe-III [periplasm] + H2O [cytosol] => ADP [cytosol] + 2-3-dihydroxybenzoylserine trimer-Fe-III [cytosol] + H+ [cytosol] + Phosphate [cytosol] | several | - | k141_65_310 and k141_73_14 | -
Fe(III)-(2,3-dihydroxybenzoylserine)3 reductase via NADPH | 2 2-3-dihydroxybenzoylserine trimer-Fe-III + NADPH => 2 2-3-dihydroxybenzoylserine trimer + 2 Fe2+ + 3 H+ + NADP+ | cytosol | - | - | -
23DHBS polymer hydrolase | 2-3-dihydroxybenzoylserine trimer + H2O => 2-3-dihydroxybenzoylserine dimer + 2,3-dihydroxybenzoylserine + H+ | cytosol | - | - | -
23DHBS polymer hydrolase | 2-3-dihydroxybenzoylserine dimer + H2O => 2 2,3-dihydroxybenzoylserine + H+ | cytosol | - | - | -
Iron (II) transport via ABC system (periplasm) | ATP [cytosol] + Fe2+ [periplasm] + H2O [cytosol] => ADP [cytosol] + Fe2+ [cytosol] + H+ [cytosol] + Phosphate [cytosol] | several | - | k141_65_133 or k141_74_149 | -
Iron (II) transport in via proton symport (periplasm) | Fe2+ [periplasm] + H+ [periplasm] => Fe2+ [cytosol] + H+ [cytosol] | several | - | k141_54_239 | -
Iron transport from ferric-dicitrate via ABC system (periplasm) | ATP [cytosol] + Fe(III)dicitrate [periplasm] + H2O [cytosol] => ADP [cytosol] + 2 Citrate [cytosol] + Iron (Fe3+) [cytosol] + H+ [cytosol] + Phosphate [cytosol] | several | - | k141_73_13 or (k141_65_310 and k141_73_14) or (k141_70_1 and k141_73_14) | -
Fe-enterobactin transport via ABC system (periplasm) | ATP [cytosol] + Fe-enterobactin [periplasm] + H2O [cytosol] => ADP [cytosol] + Fe-enterobactin [cytosol] + H+ [cytosol] + Phosphate [cytosol] | several | 3.6.3.34 | k141_65_310 and k141_73_14 | -
Fe-enterobactin reduction via nadph | 2 Fe-enterobactin + NADPH => 2 Enterochelin + 2 Fe2+ + H+ + NADP+ | cytosol | - | - | -
Enterochelin transport (secretion periplasm) | Enterochelin [periplasm] + H+ [periplasm] => Enterochelin [extracellular space] + H+ [cytosol] | several | - | - | -
Ferroxidase | 4 Fe2+ + 4 H+ + O2 => 4 Iron (Fe3+) + 2 H2O | periplasm | 1.16.3.1 | - | -
Iron (III) transport via ABC system (periplasm to cytoplasm) | ATP [cytosol] + Iron (Fe3+) [periplasm] + H2O [cytosol] => ADP [cytosol] + Iron (Fe3+) [cytosol] + H+ [cytosol] + Phosphate [cytosol] | several | 3.6.3.30 | k141_0_227 or k141_28_21 or (k141_28_159 and k141_28_21) | -
Mercury (Hg+2) ABC transporter (periplasm) | ATP [cytosol] + H2O [cytosol] + Mercury charged 2 [cytosol] => ADP [cytosol] + H+ [cytosol] + Mercury charged 2 [periplasm] + Phosphate [cytosol] | several | - | k141_5_76 | -
Magnesium (+2) transport in via diffusion | Magnesium [periplasm] => Magnesium [cytosol] | several | - | k141_39_20 or k141_51_117 | -
Magnesium (Mg+2) ABC transporter (ubtake, periplasm) | ATP [cytosol] + H2O [cytosol] + Magnesium [periplasm] => ADP [cytosol] + H+ [cytosol] + Magnesium [cytosol] + Phosphate [cytosol] | several | 3.6.3.2 | k141_5_91 or k141_61_34 or (k141_12_62 and k141_51_117) | -
Manganese Mn2 transport via ABC system periplasm | ATP [cytosol] + H2O [cytosol] + Manganese [periplasm] => ADP [cytosol] + H+ [cytosol] + Manganese [cytosol] + Phosphate [cytosol] | several | 3.6.3.35 | k141_17_19 or k141_4_3 or k141_64_163 or k141_65_133 | -
Sodium transport out via proton antiport (cytoplasm to periplasm) | H+ [periplasm] + Sodium [cytosol] => H+ [cytosol] + Sodium [periplasm] | several | - | k141_21_40 or k141_37_47 or k141_47_287 or k141_57_87 | -
Ammonia reversible transport (periplasm) | Ammonium [periplasm] <=> Ammonium [cytosol] | several | - | k141_54_100 (can also be spontaneous) | -
Nitrite transport in via proton symport, reversible (periplasm) | H+ [periplasm] + Nitrite [periplasm] => H+ [cytosol] + Nitrite [cytosol] | several | - | k141_51_51 | -
O2 transport via diffusion (periplasm) | O2 [periplasm] <=> O2 [cytosol] | several | - | none (spontaneous) | -
Phosphate reversible transport via symport (periplasm) | H+ [periplasm] + Phosphate [periplasm] => H+ [cytosol] + Phosphate [cytosol] | several | - | k141_37_46 | -
Phosphate export via facillated diffusion (periplasm) | Phosphate [cytosol] => Phosphate [periplasm] | several | - | k141_5_87 | -
Phosphate transport via ABC system (uptake, periplasm) | ATP [cytosol] + H2O [cytosol] + Phosphate [periplasm] => ADP [cytosol] + H+ [cytosol] + 2 Phosphate [cytosol] | several | 3.6.3.27 | k141_33_47 and k141_33_48 and k141_33_49 | -
Salmochelin S4 Fe III transport via ABC system periplasm | ATP [cytosol] + H2O [cytosol] + Salmochelin-S4-Fe-III [periplasm] => ADP [cytosol] + H+ [cytosol] + Phosphate [cytosol] + Salmochelin-S4-Fe-III [cytosol] | several | - | k141_65_310 and k141_73_14 | -
Salmochelin S4 Fe III reduction Fe III unloading | Reduced FMN + 2 Salmochelin-S4-Fe-III => 2 Fe2+ + FMN C17H19N4O9P + 4 H+ + 2 Salmochelin-S4 | cytosol | - | - | -
Salmochelin S4 transport secretion periplasm | H+ [periplasm] + Salmochelin-S4 [periplasm] => H+ [cytosol] + Salmochelin-S4 [extracellular space] | several | - | - | -
Selenite transport via diffusion, cytosol | Selenite [extracellular space] <=> Selenite [cytosol] | several | - | - | -
Selenatenate transport via ABC system (periplasm) | ATP [cytosol] + H2O [cytosol] + Selenate [periplasm] => ADP [cytosol] + H+ [cytosol] + Phosphate [cytosol] + Selenate [cytosol] | several | - | k141_51_304 or k141_70_1 | -
SELt | Selenate [extracellular space] <=> Selenate [cytosol] | several | - | - | -
Selenate transport via proton symport (periplasm) | 2 H+ [periplasm] + Selenate [periplasm] => 2 H+ [cytosol] + Selenate [cytosol] | several | - | k141_51_304 | -
Selenite ABC transporter (periplasm) | ATP [cytosol] + H2O [cytosol] + Selenite [periplasm] => ADP [cytosol] + H+ [cytosol] + Phosphate [cytosol] + Selenite [cytosol] | several | - | k141_51_304 | -
Selenite transport via proton symport (periplasm) | H+ [periplasm] + Selenite [periplasm] => H+ [cytosol] + Selenite [cytosol] | several | - | k141_51_304 | -
Sulfate transport in via proton symport (periplasm to cytoplasm) | H+ [periplasm] + Sulfate [periplasm] => H+ [cytosol] + Sulfate [cytosol] | several | - | k141_64_77 | -
Sulfate transport via ABC system (periplasm) | ATP [cytosol] + H2O [cytosol] + Sulfate [periplasm] => ADP [cytosol] + H+ [cytosol] + Phosphate [cytosol] + Sulfate [cytosol] | several | 3.6.3.25 | k141_33_48 or k141_51_304 or k141_65_310 or k141_70_1 or k141_74_83 or (k141_33_48 and k141_74_83) | -
Thiosulfate transport via ABC system (periplasm) | ATP [cytosol] + H2O [cytosol] + Thiosulfate [periplasm] => ADP [cytosol] + H+ [cytosol] + Phosphate [cytosol] + Thiosulfate [cytosol] | several | 3.6.3.25 | k141_51_304 or k141_70_1 | -
Cadmium (Cd+2) ABC transporter (periplasm) | ATP [cytosol] + Cadmium [cytosol] + H2O [cytosol] => ADP [cytosol] + Cadmium [periplasm] + H+ [cytosol] + Phosphate [cytosol] | several | 3.6.3.3, 3.6.3.46 | k141_5_76 | -
Cadmium (+2) transport in via permease (no H+) | Cadmium [periplasm] => Cadmium [cytosol] | several | - | - | -
Chloride transport out via proton antiport (2:1) (periplasm) | 2 Chloride [cytosol] + H+ [periplasm] => 2 Chloride [periplasm] + H+ [cytosol] | several | - | k141_37_33 or k141_51_175 | -
Chloride ion transport in via diffusion (periplasm) | Chloride [periplasm] => Chloride [cytosol] | several | - | - | -
Cobalt (Co+2) ABC transporter (periplasm) | ATP [cytosol] + Co2+ [cytosol] + H2O [cytosol] => ADP [cytosol] + Co2+ [periplasm] + H+ [cytosol] + Phosphate [cytosol] | several | - | k141_5_76 or k141_70_1 | -
Cobalt transport in via permease (no H+) | Co2+ [periplasm] => Co2+ [cytosol] | several | - | k141_39_20 | -
Cobalt II transport via ABC system periplasm I | ATP [cytosol] + Co2+ [periplasm] + H2O [cytosol] => ADP [cytosol] + Co2+ [cytosol] + H+ [cytosol] + Phosphate [cytosol] | several | - | k141_47_278 or k141_70_1 | -
Potassium ABC transporter (periplasm) | ATP [cytosol] + H2O [cytosol] + Potassium [periplasm] => ADP [cytosol] + H+ [cytosol] + Potassium [cytosol] + Phosphate [cytosol] | several | 3.6.3.10, 3.6.3.12 | (k141_45_16 and k141_45_17) or (k141_45_15 and k141_45_16 and k141_45_17) or (k141_45_12 and k141_45_15 and k141_45_16 and k141_45_17) | -
Potassium transport out via proton antiport (periplasm) | H+ [periplasm] + Potassium [cytosol] => H+ [cytosol] + Potassium [periplasm] | several | - | k141_21_40 or k141_37_47 or k141_37_98 or k141_51_90 or k141_54_284 | -
Potassium transport in via proton symport (periplasm) | H+ [periplasm] + Potassium [periplasm] => H+ [cytosol] + Potassium [cytosol] | several | - | k141_12_51 or k141_12_60 or k141_37_16 or k141_51_59 | -
Nickle (Ni+2) ABC transporter (periplasm) | ATP [cytosol] + H2O [cytosol] + Nickel [cytosol] => ADP [cytosol] + H+ [cytosol] + Nickel [periplasm] + Phosphate [cytosol] | several | 3.6.3.24 | k141_5_76 | -
Nickel (+2) transport in via permease (no H+) | Nickel [periplasm] => Nickel [cytosol] | several | - | k141_39_20 | -
Nickel transport via ABC system (uptake, periplasm) | ATP [cytosol] + H2O [cytosol] + Nickel [periplasm] => ADP [cytosol] + H+ [cytosol] + Nickel [cytosol] + Phosphate [cytosol] | several | 3.6.3.24 | k141_47_69 or k141_61_34 or k141_65_310 or k141_67_7 or k141_70_1 | -
Zinc (Zn+2) ABC transporter, efflux (periplasm) | ATP [cytosol] + H2O [cytosol] + Zinc [cytosol] => ADP [cytosol] + H+ [cytosol] + Phosphate [cytosol] + Zinc [periplasm] | several | 3.6.3.5 | k141_5_76 | -
Zinc (Zn+2) transport via ABC system (periplasm) | ATP [cytosol] + H2O [cytosol] + Zinc [periplasm] => ADP [cytosol] + H+ [cytosol] + Phosphate [cytosol] + Zinc [cytosol] | several | 3.6.3.5 | k141_4_3 or k141_64_163 or (k141_64_163 and k141_65_133) | -

Subsystem: Inorganic Ion Transport and Metabolism